Transport, extracellular in Streptococcus agalactiae GB00651 (part 2 of 3)
Subsystem of AGORA2 Streptococcus agalactiae GB00651, a genome-scale metabolic model of Streptococcus agalactiae GB00651, version 2.01. It holds 463 reactions and 131 genes.

reaction | equation | compartment | EC | gene rule | PMID
Glucuronate transport in via proton symport Deaminated Amiodarone Glucuronide (M14) | Deaminated Amiodarone Glucuronide (M14) [extracellular space] + H+ [extracellular space] => Deaminated Amiodarone Glucuronide (M14) [cytosol] + H+ [cytosol] | several | - | - | -
beta-glucuronidase reaction product export Deaminated Amiodarone (M5) | Deaminated Amiodarone (M5) [cytosol] => Deaminated Amiodarone (M5) [extracellular space] | several | - | - | -
diacetyl transport out via proton antiport | Diacetyl [cytosol] + H+ [extracellular space] => Diacetyl [extracellular space] + H+ [cytosol] | several | - | - | -
M-diaminopimelic acid ABC transport | meso-2,6-Diaminoheptanedioate [extracellular space] + ATP [cytosol] + H2O [cytosol] => meso-2,6-Diaminoheptanedioate [cytosol] + ADP [cytosol] + H+ [cytosol] + phosphate [cytosol] | several | - | - | -
Glucuronate transport in via proton symport Diclofenac Acyl Glucuronide | Diclofenac Acyl Glucuronide [extracellular space] + H+ [extracellular space] => Diclofenac Acyl Glucuronide [cytosol] + H+ [cytosol] | several | - | - | -
beta-glucuronidase reaction product export Diclofenac | Diclofenac [cytosol] => Diclofenac [extracellular space] | several | - | - | -
Glucuronate transport in via proton symport Di-N-Desethylamiodarone Glucuronide Conjugate (DDEA_Glc) | Di-N-Desethylamiodarone Glucuronide Conjugate (DDEA_Glc) [extracellular space] + H+ [extracellular space] => Di-N-Desethylamiodarone Glucuronide Conjugate (DDEA_Glc) [cytosol] + H+ [cytosol] | several | - | - | -
beta-glucuronidase reaction product export Di-N-Desethylamiodarone (DDEA) | Di-N-Desethylamiodarone (DDEA) [cytosol] => Di-N-Desethylamiodarone (DDEA) [extracellular space] | several | - | - | -
Glucuronate transport in via proton symport Desmethylastemozole Glucuronide | Desmethylastemozole Glucuronide [extracellular space] + H+ [extracellular space] => Desmethylastemozole Glucuronide [cytosol] + H+ [cytosol] | several | - | - | -
beta-glucuronidase reaction product export Desmethylastemizole | Desmethylastemizole [cytosol] => Desmethylastemizole [extracellular space] | several | - | - | -
Gemcitabine (2,2-difluorodeoxycytidine) Purine nucleoside ABC transporter | ATP [cytosol] + Gemcitabine [extracellular space] + H2O [cytosol] => ADP [cytosol] + Gemcitabine [cytosol] + H+ [cytosol] + phosphate [cytosol] | several | - | 1154926.3.37_25.peg or 1154926.3.38_24.peg or 1154926.3.39_23.peg or 1154926.3.40_22.peg or 1154926.3.46_23.peg | -
2,2-Difluorodeoxyuridine export | 2,2-Difluorodeoxyuridine [cytosol] => 2,2-Difluorodeoxyuridine [extracellular space] | several | - | 1154926.3.37_25.peg or 1154926.3.38_24.peg or 1154926.3.39_23.peg or 1154926.3.40_22.peg or 1154926.3.46_23.peg | -
Glucuronate transport in via proton symport Digoxin 16-Glucuronide | Digoxin 16-Glucuronide [extracellular space] + H+ [extracellular space] => Digoxin 16-Glucuronide [cytosol] + H+ [cytosol] | several | - | - | -
beta-glucuronidase reaction product export Digoxin | Digoxin [cytosol] => Digoxin [extracellular space] | several | - | - | -
Glucuronate transport in via proton symport Deleobuvir Glucuronide | Deleobuvir Glucuronide [extracellular space] + H+ [extracellular space] => Deleobuvir Glucuronide [cytosol] + H+ [cytosol] | several | - | - | -
beta-glucuronidase reaction product export Deleobuvir | Deleobuvir [cytosol] => Deleobuvir [extracellular space] | several | - | - | -
beta-glucuronidase reaction product export 5-O-Desmethyl Donepezil | 5-O-Desmethyl Donepezil [cytosol] => 5-O-Desmethyl Donepezil [extracellular space] | several | - | - | -
beta-glucuronidase reaction product export 6-O-Desmethyldonepezil | 6-O-Desmethyldonepezil [cytosol] => 6-O-Desmethyldonepezil [extracellular space] | several | - | - | -
Glucuronate transport in via proton symport Donepezil Metabolite M11 | Donepezil Metabolite M11 [extracellular space] + H+ [extracellular space] => Donepezil Metabolite M11 [cytosol] + H+ [cytosol] | several | - | - | -
Glucuronate transport in via proton symport Donepezil Metabolite M12 | Donepezil Metabolite M12 [extracellular space] + H+ [extracellular space] => Donepezil Metabolite M12 [cytosol] + H+ [cytosol] | several | - | - | -
Glucuronate transport in via proton symport Donepezil Metabolite M13 | Donepezil Metabolite M13 [extracellular space] + H+ [extracellular space] => Donepezil Metabolite M13 [cytosol] + H+ [cytosol] | several | - | - | -
Glucuronate transport in via proton symport Donepezil Metabolite M14 | Donepezil Metabolite M14 [extracellular space] + H+ [extracellular space] => Donepezil Metabolite M14 [cytosol] + H+ [cytosol] | several | - | - | -
beta-glucuronidase reaction product export Donepezil Metabolite M9 | Donepezil Metabolite M9 [cytosol] => Donepezil Metabolite M9 [extracellular space] | several | - | - | -
Glucuronate transport in via proton symport Etravarine Dihydroxylated Glucuronide | Etravarine Dihydroxylated Glucuronide [extracellular space] + H+ [extracellular space] => Etravarine Dihydroxylated Glucuronide [cytosol] + H+ [cytosol] | several | - | - | -
beta-glucuronidase reaction product export Etravarine Dihydroxylated (M4  M5  M6) | Etravarine Dihydroxylated (M4, M5, M6) [cytosol] => Etravarine Dihydroxylated (M4, M5, M6) [extracellular space] | several | - | - | -
Glucuronate transport in via proton symport Dihydroxyvoriconazole Glucuronide | Dihydroxyvoriconazole Glucuronide [extracellular space] + H+ [extracellular space] => Dihydroxyvoriconazole Glucuronide [cytosol] + H+ [cytosol] | several | - | - | -
beta-glucuronidase reaction product export Dihydroxyvoriconazole | Dihydroxyvoriconazole [cytosol] => Dihydroxyvoriconazole [extracellular space] | several | - | - | -
Deoxyribose transport via ABC system | ATP [cytosol] + 2-deoxy-D-ribose [extracellular space] + H2O [cytosol] => ADP [cytosol] + 2-deoxy-D-ribose [cytosol] + H+ [cytosol] + phosphate [cytosol] | several | - | SAG0335_RS119620 and SAG0335_RS119625 and SAG0335_RS119635 and SAG0335_RS119630 | -
Glucuronate transport in via proton symport Dextrorphan O-Glucuronide | Dextrorphan O-Glucuronide [extracellular space] + H+ [extracellular space] => Dextrorphan O-Glucuronide [cytosol] + H+ [cytosol] | several | - | - | -
beta-glucuronidase reaction product export Dextrorphan | Dextrorphan [cytosol] => Dextrorphan [extracellular space] | several | - | - | -
D-Lactate Transport via Proton Symport | H+ [extracellular space] + D-lactate [extracellular space] <=> H+ [cytosol] + D-lactate [cytosol] | several | - | - | -
Glucuronate transport in via proton symport Efavirenz Glucuronide | Efavirenz Glucuronide [extracellular space] + H+ [extracellular space] => Efavirenz Glucuronide [cytosol] + H+ [cytosol] | several | - | - | -
beta-glucuronidase reaction product export Efavirenz | Efavirenz [cytosol] => Efavirenz [extracellular space] | several | - | - | -
Glucuronate transport in via proton symport Eltrombopag Glucuronide (M2) | Eltrombopag Glucuronide (M2) [extracellular space] + H+ [extracellular space] => Eltrombopag Glucuronide (M2) [cytosol] + H+ [cytosol] | several | - | - | -
Glucuronate transport in via proton symport Eltrombopag M3 (Glucuronide Conjugate) | Eltrombopag M3 (Glucuronide Conjugate) [extracellular space] + H+ [extracellular space] => Eltrombopag M3 (Glucuronide Conjugate) [cytosol] + H+ [cytosol] | several | - | - | -
Glucuronate transport in via proton symport Eltrombopag M4 (Glucuronide Conjugate) | Eltrombopag M4 (Glucuronide Conjugate) [extracellular space] + H+ [extracellular space] => Eltrombopag M4 (Glucuronide Conjugate) [cytosol] + H+ [cytosol] | several | - | - | -
beta-glucuronidase reaction product export Eltrombopag | Eltrombopag [cytosol] => Eltrombopag [extracellular space] | several | - | - | -
beta-glucuronidase reaction product export estradiol | Estradiol c [cytosol] => Estradiol c [extracellular space] | several | - | - | -
beta-glucuronidase reaction product export estriol | Estriol c [cytosol] => Estriol c [extracellular space] | several | - | - | -
beta-glucuronidase reaction product export estrone | Estrone cytosol [cytosol] => Estrone cytosol [extracellular space] | several | - | - | -
ethanol reversible transport via proton symport | Ethanol [extracellular space] + H+ [extracellular space] <=> Ethanol [cytosol] + H+ [cytosol] | several | - | - | -
Glucuronate transport in via proton symport Ezetimibe Glucuronide | Ezetimibe Glucuronide [extracellular space] + H+ [extracellular space] => Ezetimibe Glucuronide [cytosol] + H+ [cytosol] | several | - | - | -
beta-glucuronidase reaction product export Ezetimibe | Ezetimibe [cytosol] => Ezetimibe [extracellular space] | several | - | - | -
iron (II) transport via ABC system | ATP [cytosol] + Fe2+ [extracellular space] + H2O [cytosol] => ADP [cytosol] + Fe2+ [cytosol] + H+ [cytosol] + phosphate [cytosol] | several | - | - | -
iron (III) transport via ABC system | ATP [cytosol] + Fe3+ [extracellular space] + H2O [cytosol] => ADP [cytosol] + Fe3+ [cytosol] + H+ [cytosol] + phosphate [cytosol] | several | 3.6.3.30 | - | -
Ferrichrome transport via ABC module | ATP [cytosol] + Ferrichrome [extracellular space] + H2O [cytosol] => ADP [cytosol] + Ferrichrome [cytosol] + H+ [cytosol] + phosphate [cytosol] | several | - | (unknown gene and SAG0335_RS111095 and unknown gene) or ((SAG0335_RS111650 or SAG0335_RS111085) and unknown genes | -
iron (III) dicitrate transport via ABC system | ATP [cytosol] + 2 Citrate [extracellular space] + Fe3+ [extracellular space] + H2O [cytosol] => ADP [cytosol] + 2 Citrate [cytosol] + Fe3+ [cytosol] + H+ [cytosol] + phosphate [cytosol] | several | - | SAG0335_RS111080 | -
formate transport via diffusion | Formate [extracellular space] <=> Formate [cytosol] | several | - | - | -
D-fructose transport via PEP:Pyr PTS | D-Fructose [extracellular space] + Phosphoenolpyruvate [cytosol] => D-Fructose 1-phosphate [cytosol] + Pyruvate [cytosol] | several | - | unknown gene and SAG0335_RS111905 and SAG0335_RS111905 and (SAG0335_RS114070 or SAG0335_RS111905) and SAG0335_RS120255 | -
Glucuronate transport in via proton symport fluvstatin-glucuronide | fluvstatin-glucuronide [extracellular space] + H+ [extracellular space] => fluvstatin-glucuronide [cytosol] + H+ [cytosol] | several | - | - | -
Glucuronate transport in via proton symport des-isopropyl-dihydro-fluvastatin-tetranor-glucuronide | des-isopropyl-dihydro-fluvastatin-tetranor-glucuronide [extracellular space] + H+ [extracellular space] => des-isopropyl-dihydro-fluvastatin-tetranor-glucuronide [cytosol] + H+ [cytosol] | several | - | - | -
beta-glucuronidase reaction product export des-isopropyl-dihydro-fluvastatin-tetranor | des-isopropyl-dihydro-fluvastatin-tetranor [cytosol] => des-isopropyl-dihydro-fluvastatin-tetranor [extracellular space] | several | - | - | -
beta-glucuronidase reaction product export fluvastatin | fluvastatin [cytosol] => fluvastatin [extracellular space] | several | - | - | -
Galactitol transport via PEP:Pyr PTS | galactitol [extracellular space] + Phosphoenolpyruvate [cytosol] => Galactitol 1-phosphate [cytosol] + Pyruvate [cytosol] | several | - | SAG0335_RS113290 and (SAG0335_RS113300 or SAG0335_RS113275) and unknown gene and (SAG0335_RS114400 or SAG0335_RS113280 or SAG0335_RS113295) and SAG0335_RS120255 | -
D-galactose transport via ABC system | ATP [cytosol] + D-Galactose [extracellular space] + H2O [cytosol] => ADP [cytosol] + D-Galactose [cytosol] + H+ [cytosol] + phosphate [cytosol] | several | 3.6.3.17 | - | -
D-glucosamine transport via PEP:Pyr PTS | D-Glucosamine [extracellular space] + Phosphoenolpyruvate [cytosol] => D-Glucosamine 6-phosphate [cytosol] + Pyruvate [cytosol] | several | - | SAG0335_RS120255 and unknown gene | -
gbbtn[c] ABC transport | ATP [cytosol] + gamma-butyrobetaine [extracellular space] + H2O [cytosol] => ADP [cytosol] + gamma-butyrobetaine [cytosol] + H+ [cytosol] + phosphate [cytosol] | several | - | SAG0335_RS114360 and SAG0335_RS114365 and SAG0335_RS114360 | -
Glucuronate transport in via proton symport glucuronide-conjugate of 3-methoxy-acetaminophen | glucuronide-conjugate of 3-methoxy-acetaminophen [extracellular space] + H+ [extracellular space] => glucuronide-conjugate of 3-methoxy-acetaminophen [cytosol] + H+ [cytosol] | several | - | - | -
glucuronate transport in via proton symport | D-glucuronate [extracellular space] + H+ [extracellular space] <=> D-glucuronate [cytosol] + H+ [cytosol] | several | - | - | -
D-glucose transport via ABC system | ATP [cytosol] + D-glucose [extracellular space] + H2O [cytosol] => ADP [cytosol] + D-glucose [cytosol] + H+ [cytosol] + phosphate [cytosol] | several | 3.6.3.17 | unknown genes and SAG0335_RS113320) or SAG0335_RS114690 | -
D-glucose transport via PEP:Pyr PTS | D-glucose [extracellular space] + Phosphoenolpyruvate [cytosol] => D-Glucose 6-phosphate [cytosol] + Pyruvate [cytosol] | several | - | unknown genes and SAG0335_RS120255 and unknown gene) or (SAG0335_RS114855 and SAG0335_RS114855) | -
L-glutamine transport via ABC system | ATP [cytosol] + L-glutamine [extracellular space] + H2O [cytosol] => ADP [cytosol] + L-glutamine [cytosol] + H+ [cytosol] + phosphate [cytosol] | several | 3.6.3.21 | 1154926.3.535_24.peg | -
Glucuronate transport in via proton symport Galantamine Glucuronide | Galantamine Glucuronide [extracellular space] + H+ [extracellular space] => Galantamine Glucuronide [cytosol] + H+ [cytosol] | several | - | - | -
beta-glucuronidase reaction product export Galantamine | Galantamine [cytosol] => Galantamine [extracellular space] | several | - | - | -
L-glutamate transport via proton symport, reversible | L-glutamate [extracellular space] + H+ [extracellular space] <=> L-glutamate [cytosol] + H+ [cytosol] | several | - | - | -
Glycyl-L-asparagine transport via ABC system | ATP [cytosol] + Glycyl-L-asparagine [extracellular space] + H2O [cytosol] => ADP [cytosol] + Glycyl-L-asparagine [cytosol] + H+ [cytosol] + phosphate [cytosol] | several | - | SAG0335_RS113945 or (SAG0335_RS118665 or SAG0335_RS113955) or (SAG0335_RS113950 or SAG0335_RS118660) or (SAG0335_RS113965 or SAG0335_RS111235) | -
Glycyl-L-aspartate transport via ABC system | ATP [cytosol] + Glycyl-L-aspartate [extracellular space] + H2O [cytosol] => ADP [cytosol] + Glycyl-L-aspartate [cytosol] + H+ [cytosol] + phosphate [cytosol] | several | - | SAG0335_RS113945 or (SAG0335_RS118665 or SAG0335_RS113955) or (SAG0335_RS118660 or SAG0335_RS113950) or (SAG0335_RS111235 or SAG0335_RS113965) | -
Glycine betaine transport via ABC system | ATP [cytosol] + glycine betaine [extracellular space] + H2O [cytosol] => ADP [cytosol] + glycine betaine [cytosol] + H+ [cytosol] + phosphate [cytosol] | several | - | (SAG0335_RS114360 and SAG0335_RS114360 and SAG0335_RS114365) or SAG0335_RS115370 or SAG0335_RS0110765 or SAG0335_RS114365 | -
Glycine betaine transport via proton symport, reversible | glycine betaine [extracellular space] + H+ [extracellular space] <=> glycine betaine [cytosol] + H+ [cytosol] | several | - | SAG0335_RS112440 | -
glycerol-3-phosphate transport in via proton symport | Glycerol 3-phosphate [extracellular space] + H+ [extracellular space] <=> Glycerol 3-phosphate [cytosol] + H+ [cytosol] | several | - | SAG0335_RS111445 or WP_000914221.1 | -
Gly-Cys ABC transporter | ATP [cytosol] + Gly-Cys [extracellular space] + H2O [cytosol] => ADP [cytosol] + Gly-Cys [cytosol] + H+ [cytosol] + phosphate [cytosol] | several | - | SAG0335_RS113945 or (SAG0335_RS113955 or SAG0335_RS118665) or (SAG0335_RS118660 or SAG0335_RS113950) or (SAG0335_RS111235 or SAG0335_RS113965) | -
Glycerol Transport via Channel | Glycerol [cytosol] <=> Glycerol [extracellular space] | several | - | QOR44_RS01580 or SAG0335_RS118130 or SAG0335_RS117075 | -
Glycyl-L-glutamine transport via ABC system | ATP [cytosol] + Glycyl-L-glutamine [extracellular space] + H2O [cytosol] => ADP [cytosol] + Glycyl-L-glutamine [cytosol] + H+ [cytosol] + phosphate [cytosol] | several | - | SAG0335_RS113945 or (SAG0335_RS118665 or SAG0335_RS113955) or (SAG0335_RS118660 or SAG0335_RS113950) or (SAG0335_RS111235 or SAG0335_RS113965) | -
Glycyl-L-glutamate transport via ABC system | ATP [cytosol] + Glycyl-L-glutamate [extracellular space] + H2O [cytosol] => ADP [cytosol] + Glycyl-L-glutamate [cytosol] + H+ [cytosol] + phosphate [cytosol] | several | - | SAG0335_RS113945 or (SAG0335_RS118665 or SAG0335_RS113955) or (SAG0335_RS113950 or SAG0335_RS118660) or (SAG0335_RS113965 or SAG0335_RS111235) | -
Transport of Glycylleucine by the Apical Pept1 Amino Acid Transporters | Glycylleucine [extracellular space] + H+ [extracellular space] => Glycylleucine [cytosol] + H+ [cytosol] | several | - | SAG0335_RS113945 or (SAG0335_RS118665 or SAG0335_RS113955) or (SAG0335_RS113950 or SAG0335_RS118660) or (SAG0335_RS113965 or SAG0335_RS111235) | -
Glycyl-L-methionine transport via ABC system | ATP [cytosol] + Glycyl-L-methionine [extracellular space] + H2O [cytosol] => ADP [cytosol] + Glycyl-L-methionine [cytosol] + H+ [cytosol] + phosphate [cytosol] | several | - | SAG0335_RS113945 or (SAG0335_RS118665 or SAG0335_RS113955) or (SAG0335_RS118660 or SAG0335_RS113950) or (SAG0335_RS113965 or SAG0335_RS111235) | -
Glycyl-L-phenylalanine transport via ABC system | ATP [cytosol] + Glycylphenylalanine [extracellular space] + H2O [cytosol] => ADP [cytosol] + Glycylphenylalanine [cytosol] + H+ [cytosol] + phosphate [cytosol] | several | - | SAG0335_RS113945 or (SAG0335_RS118665 or SAG0335_RS113955) or (SAG0335_RS113950 or SAG0335_RS118660) or (SAG0335_RS113965 or SAG0335_RS111235) | -
Glycyl-L-proline transport via ABC system | ATP [cytosol] + Glycylproline [extracellular space] + H2O [cytosol] => ADP [cytosol] + Glycylproline [cytosol] + H+ [cytosol] + phosphate [cytosol] | several | - | SAG0335_RS113945 or (SAG0335_RS118665 or SAG0335_RS113955) or (SAG0335_RS118660 or SAG0335_RS113950) or (SAG0335_RS111235 or SAG0335_RS113965) | -
Glycyl-L-tyrosine transport via ABC system | ATP [cytosol] + Glycyl-L-tyrosine [extracellular space] + H2O [cytosol] => ADP [cytosol] + Glycyl-L-tyrosine [cytosol] + H+ [cytosol] + phosphate [cytosol] | several | - | SAG0335_RS113945 or (SAG0335_RS118665 or SAG0335_RS113955) or (SAG0335_RS113950 or SAG0335_RS118660) or (SAG0335_RS111235 or SAG0335_RS113965) | -
Glucuronate transport in via proton symport Gemfibrozil 1-O-Beta-Glucuronide | Gemfibrozil 1-O-Beta-Glucuronide [extracellular space] + H+ [extracellular space] => Gemfibrozil 1-O-Beta-Glucuronide [cytosol] + H+ [cytosol] | several | - | - | -
Glucuronate transport in via proton symport M3 Glucuronide | M3 Glucuronide [extracellular space] + H+ [extracellular space] => M3 Glucuronide [cytosol] + H+ [cytosol] | several | - | - | -
beta-glucuronidase reaction product export Gemfibrozil M3 (Benzoic Acid Metabolite) | Gemfibrozil M3 (Benzoic Acid Metabolite) [cytosol] => Gemfibrozil M3 (Benzoic Acid Metabolite) [extracellular space] | several | - | - | -
Glucuronate transport in via proton symport M2 Glucuronide | M2 Glucuronide [extracellular space] + H+ [extracellular space] => M2 Glucuronide [cytosol] + H+ [cytosol] | several | - | - | -
beta-glucuronidase reaction product export Gemfibrozil M2 (Benzyl Alcohol Metabolite) | Gemfibrozil M2 (Benzyl Alcohol Metabolite) [cytosol] => Gemfibrozil M2 (Benzyl Alcohol Metabolite) [extracellular space] | several | - | - | -
Glucuronate transport in via proton symport M1 Glucuronide | M1 Glucuronide [extracellular space] + H+ [extracellular space] => M1 Glucuronide [cytosol] + H+ [cytosol] | several | - | - | -
beta-glucuronidase reaction product export Gemfibrozil M1 (4-Ring Hydroxylated Metabolite) | Gemfibrozil M1 (4-Ring Hydroxylated Metabolite) [cytosol] => Gemfibrozil M1 (4-Ring Hydroxylated Metabolite) [extracellular space] | several | - | - | -
beta-glucuronidase reaction product export Gemfibrozil | Gemfibrozil [cytosol] => Gemfibrozil [extracellular space] | several | - | - | -
Glucuronate transport in via proton symport glucuronide-thiomethyl-acetaminophen conjugate | glucuronide-thiomethyl-acetaminophen conjugate [extracellular space] + H+ [extracellular space] => glucuronide-thiomethyl-acetaminophen conjugate [cytosol] + H+ [cytosol] | several | - | - | -
H2O Transport via Diffusion | H2O [extracellular space] <=> H2O [cytosol] | several | - | - | -
Heme transport via ABC system | ATP [cytosol] + H2O [cytosol] + Protoheme [extracellular space] => ADP [cytosol] + H+ [cytosol] + Protoheme [cytosol] + phosphate [cytosol] | several | 3.6.3.41 | - | -
Transport of L-Histidine by Y+ Transporter | L-histidine [cytosol] <=> L-histidine [extracellular space] | several | - | 1154926.3.522_16.peg | -
Hydroxymethylpyrimidine transport via ABC | 4-Amino-5-hydroxymethyl-2-methylpyrimidine [extracellular space] + ATP [cytosol] + H2O [cytosol] => 4-Amino-5-hydroxymethyl-2-methylpyrimidine [cytosol] + ADP [cytosol] + H+ [cytosol] + phosphate [cytosol] | several | - | 1154926.3.1647.peg | -
Glucuronate transport in via proton symport Hesperetin 3 7-Diglucuronide | H+ [extracellular space] + Hesperetin 3,7-Diglucuronide [extracellular space] => H+ [cytosol] + Hesperetin 3,7-Diglucuronide [cytosol] | several | - | - | -
Glucuronate transport in via proton symport Hesperetin 3-O-Glucuronide 7-Sulfate | H+ [extracellular space] + Hesperetin 3-O-Glucuronide 7-Sulfate [extracellular space] => H+ [cytosol] + Hesperetin 3-O-Glucuronide 7-Sulfate [cytosol] | several | - | - | -
beta-glucuronidase reaction product export Hesperetin 3-O-Sulfate | Hesperetin 3-O-Sulfate [cytosol] => Hesperetin 3-O-Sulfate [extracellular space] | several | - | - | -
Glucuronate transport in via proton symport Hesperetin 7-O-Glucuronide 3-Sulfate | H+ [extracellular space] + Hesperetin 7-O-Glucuronide 3-Sulfate [extracellular space] => H+ [cytosol] + Hesperetin 7-O-Glucuronide 3-Sulfate [cytosol] | several | - | - | -
beta-glucuronidase reaction product export Hesperetin 7-O-Sulfate | Hesperetin 7-O-Sulfate [cytosol] => Hesperetin 7-O-Sulfate [extracellular space] | several | - | - | -
beta-glucuronidase reaction product export Hesperetin | Hesperetin [cytosol] => Hesperetin [extracellular space] | several | - | - | -
Glucuronate transport in via proton symport ibuprofen acyl glucuronide | H+ [extracellular space] + ibuprofen acyl glucuronide [extracellular space] => H+ [cytosol] + ibuprofen acyl glucuronide [cytosol] | several | - | - | -
beta-glucuronidase reaction product export ibuprofen-S | ibuprofen-S [cytosol] => ibuprofen-S [extracellular space] | several | - | - | -
L-isoleucine transport via ABC system | ATP [cytosol] + H2O [cytosol] + L-isoleucine [extracellular space] => ADP [cytosol] + H+ [cytosol] + L-isoleucine [cytosol] + phosphate [cytosol] | several | - | 1154926.3.749_24.peg or 1154926.3.750_25.peg or 1154926.3.751_26.peg or 1154926.3.752_23.peg or 1154926.3.753_22.peg | -
Transport of L-Isoleucine  via Diffusion | L-isoleucine [extracellular space] <=> L-isoleucine [cytosol] | several | - | 1154926.3.1085_29.peg | -
L isoleucine transport in via proton symport | H+ [extracellular space] + L-isoleucine [extracellular space] => H+ [cytosol] + L-isoleucine [cytosol] | several | - | SAG0335_RS117145 or SAG0335_RS112905 | -
Transport of L-Isoleucine  via Sodium Symport | L-isoleucine [extracellular space] + Sodium [extracellular space] => L-isoleucine [cytosol] + Sodium [cytosol] | several | - | 1154926.3.804_27.peg | -
Glucuronate transport in via proton symport Indomethacin Glucuronide | H+ [extracellular space] + Indomethacin Glucuronide [extracellular space] => H+ [cytosol] + Indomethacin Glucuronide [cytosol] | several | - | - | -
beta-glucuronidase reaction product export Indomethacin | Indomethacin [cytosol] => Indomethacin [extracellular space] | several | - | - | -
Glucuronate transport in via proton symport Indanyl Glucuronide M1 | H+ [extracellular space] + Indanyl Glucuronide M1 [extracellular space] => H+ [cytosol] + Indanyl Glucuronide M1 [cytosol] | several | - | - | -
beta-glucuronidase reaction product export Indinavir | Indinavir [cytosol] => Indinavir [extracellular space] | several | - | - | -
Glucuronate transport in via proton symport Isosorbide 5-Mononitrate 2-Beta-D-Glucuronide | H+ [extracellular space] + Isosorbide 5-Mononitrate 2-Beta-D-Glucuronide [extracellular space] => H+ [cytosol] + Isosorbide 5-Mononitrate 2-Beta-D-Glucuronide [cytosol] | several | - | - | -
beta-glucuronidase reaction product export Isosorbide 5-Mononitrate | Isosorbide 5-Mononitrate [cytosol] => Isosorbide 5-Mononitrate [extracellular space] | several | - | - | -
Glucuronate transport in via proton symport Ketoprofen Glucuronide | H+ [extracellular space] + Ketoprofen Glucuronide [extracellular space] => H+ [cytosol] + Ketoprofen Glucuronide [cytosol] | several | - | - | -
beta-glucuronidase reaction product export Ketoprofen (2-(3-Benzoylphenyl)Propionic Acid) | Ketoprofen (2-(3-Benzoylphenyl)Propionic Acid) [cytosol] => Ketoprofen (2-(3-Benzoylphenyl)Propionic Acid) [extracellular space] | several | - | - | -
L-leucine transport via ABC system | ATP [cytosol] + H2O [cytosol] + L-leucine [extracellular space] => ADP [cytosol] + H+ [cytosol] + L-leucine [cytosol] + phosphate [cytosol] | several | - | 1154926.3.749_24.peg or 1154926.3.750_25.peg or 1154926.3.751_26.peg or 1154926.3.752_23.peg or 1154926.3.753_22.peg | -
L-leucine reversible transport via proton symport | H+ [extracellular space] + L-leucine [extracellular space] <=> H+ [cytosol] + L-leucine [cytosol] | several | - | SAG0335_RS117145 or SAG0335_RS112905 | -
Transport of L-Leucine via Sodium Symport | L-leucine [extracellular space] + Sodium [extracellular space] => L-leucine [cytosol] + Sodium [cytosol] | several | - | 1154926.3.804_27.peg | -
beta-glucuronidase reaction product export Losartan-E3174/ losartan-M6 | Losartan-E3174/ losartan-M6 [cytosol] => Losartan-E3174/ losartan-M6 [extracellular space] | several | - | - | -
Glucuronate transport in via proton symport Losartan-N1-glucuronide | H+ [extracellular space] + Losartan-N1-glucuronide [extracellular space] => H+ [cytosol] + Losartan-N1-glucuronide [cytosol] | several | - | - | -
Glucuronate transport in via proton symport Losartan-M4 (glucuronide derivative) | H+ [extracellular space] + Losartan-M4 (glucuronide derivative) [extracellular space] => H+ [cytosol] + Losartan-M4 (glucuronide derivative) [cytosol] | several | - | - | -
Glucuronate transport in via proton symport Losartan-N2-glucuronide / Losartan-M7 | H+ [extracellular space] + Losartan-N2-glucuronide / Losartan-M7 [extracellular space] => H+ [cytosol] + Losartan-N2-glucuronide / Losartan-M7 [cytosol] | several | - | - | -
beta-glucuronidase reaction product export Losartan | Losartan [cytosol] => Losartan [extracellular space] | several | - | - | -
L-lysine reversible transport via proton symport | H+ [extracellular space] + L-lysine [extracellular space] <=> H+ [cytosol] + L-lysine [cytosol] | several | - | 1154926.3.1452_25.peg | -
L-Lactate Reversible Transport via Proton Symport | H+ [extracellular space] + L-lactate [extracellular space] <=> H+ [cytosol] + L-lactate [cytosol] | several | - | - | -
maltohexaose transport via ABC system | ATP [cytosol] + H2O [cytosol] + Maltohexaose [extracellular space] => ADP [cytosol] + H+ [cytosol] + Maltohexaose [cytosol] + phosphate [cytosol] | several | - | SAG0335_RS111420 or SAG0335_RS111415 or SAG0335_RS111425 | -
Maltotriose transport via ABC system | ATP [cytosol] + H2O [cytosol] + maltotriose [extracellular space] => ADP [cytosol] + H+ [cytosol] + maltotriose [cytosol] + phosphate [cytosol] | several | 3.6.3 | SAG0335_RS111425 and SAG0335_RS111415 and unknown gene and SAG0335_RS111420 | -
maltose transport via ABC system | ATP [cytosol] + H2O [cytosol] + Maltose [extracellular space] => ADP [cytosol] + H+ [cytosol] + Maltose [cytosol] + phosphate [cytosol] | several | 3.6.3.19 | unknown genes and SAG0335_RS113320) or SAG0335_RS114690 or (SAG0335_RS111415 and SAG0335_RS111425 and SAG0335_RS111420) | -
maltose transport via PEP:Pyr PTS | Maltose [extracellular space] + Phosphoenolpyruvate [cytosol] => Maltose 6-phosphate [cytosol] + Pyruvate [cytosol] | several | - | unknown gene and SAG0335_RS114855 and SAG0335_RS114855 and SAG0335_RS120255 | -
mannotriose transport via ABC transporter | ATP [cytosol] + H2O [cytosol] + mannotriose (beta-1,4) [extracellular space] => ADP [cytosol] + H+ [cytosol] + mannotriose (beta-1,4) [cytosol] + phosphate [cytosol] | several | - | - | -
D-mannose transport via PEP:Pyr PTS | D-Mannose [extracellular space] + Phosphoenolpyruvate [cytosol] => D-Mannose 6-phosphate [cytosol] + Pyruvate [cytosol] | several | - | (SAG0335_RS114810 or SAG0335_RS117530) or (SAG0335_RS120255 and SAG0335_RS117540 and SAG0335_RS117535 and unknown gene and SAG0335_RS117540) | -
Glucuronate transport in via proton symport Midazolam-glucuronide | H+ [extracellular space] + Midazolam-Glucuronide [extracellular space] => H+ [cytosol] + Midazolam-Glucuronide [cytosol] | several | - | - | -
Glucuronate transport in via proton symport Midazolam Glucuronide | H+ [extracellular space] + Midazolam Glucuronide [extracellular space] => H+ [cytosol] + Midazolam Glucuronide [cytosol] | several | - | - | -
beta-glucuronidase reaction product export Midazolam | Midazolam [cytosol] => Midazolam [extracellular space] | several | - | - | -
L-methionyl-L-alanine transport via ABC system | ATP [cytosol] + H2O [cytosol] + L-methionyl-L-alanine [extracellular space] => ADP [cytosol] + H+ [cytosol] + L-methionyl-L-alanine [cytosol] + phosphate [cytosol] | several | - | SAG0335_RS113945 or (SAG0335_RS118665 or SAG0335_RS113955) or (SAG0335_RS113950 or SAG0335_RS118660) or (SAG0335_RS113965 or SAG0335_RS111235) | -
D-methionine transport via ABC system | ATP [cytosol] + H2O [cytosol] + D-Methionine [extracellular space] => ADP [cytosol] + H+ [cytosol] + D-Methionine [cytosol] + phosphate [cytosol] | several | - | (SAG0335_RS111270 or SAG0335_RS120035 or SAG0335_RS117120) and unknown gene and (SAG0335_RS117135 or SAG0335_RS120030) | -
L-methionine S-oxide transport via ABC system | ATP [cytosol] + H2O [cytosol] + L-Methionine Sulfoxide [extracellular space] => ADP [cytosol] + H+ [cytosol] + L-Methionine Sulfoxide [cytosol] + phosphate [cytosol] | several | - | (SAG0335_RS117120 or SAG0335_RS120035 or SAG0335_RS111270) and unknown gene and (SAG0335_RS117135 or SAG0335_RS120030) | -
L-methionine R-oxide transport via ABC system | ATP [cytosol] + H2O [cytosol] + L-methionine-R-sulfoxide [extracellular space] => ADP [cytosol] + H+ [cytosol] + L-methionine-R-sulfoxide [cytosol] + phosphate [cytosol] | several | - | (SAG0335_RS111270 or SAG0335_RS117120 or SAG0335_RS120035) and unknown gene and (SAG0335_RS117135 or SAG0335_RS120030) | -
L-methionine transport via ABC system | ATP [cytosol] + H2O [cytosol] + L-methionine [extracellular space] => ADP [cytosol] + H+ [cytosol] + L-methionine [cytosol] + phosphate [cytosol] | several | - | 1154926.3.210_25.peg or 1154926.3.597_23.peg or 1154926.3.615_23.peg or 1154926.3.800_28.peg or 1154926.3.802_26.peg | -
Glucuronate transport in via proton symport Misonidazole Glucuronide | H+ [extracellular space] + Misonidazole Glucuronide [extracellular space] => H+ [cytosol] + Misonidazole Glucuronide [cytosol] | several | - | - | -
beta-glucuronidase reaction product export Misonidazole | Misonidazole [cytosol] => Misonidazole [extracellular space] | several | - | - | -
Menaquinone secretion (menaquinone 7) | Menaquinone 7 [extracellular space] => Menaquinone 7 [cytosol] | several | - | - | -
mannitol transport via PEP:Pyr PTS | D-Mannitol [extracellular space] + Phosphoenolpyruvate [cytosol] => D-Mannitol 1-phosphate [cytosol] + Pyruvate [cytosol] | several | - | unknown genes and SAG0335_RS120255 | -
manganese transport via ABC system | ATP [cytosol] + H2O [cytosol] + Mn2+ [extracellular space] => ADP [cytosol] + H+ [cytosol] + Mn2+ [cytosol] + phosphate [cytosol] | several | 3.6.3.35 | unknown gene and SAG0335_RS112820 and SAG0335_RS112810 and SAG0335_RS112815 | -
manganese transport in via proton symport | H+ [extracellular space] + Mn2+ [extracellular space] => H+ [cytosol] + Mn2+ [cytosol] | several | - | SAG0335_RS119890 | -
Glucuronate transport in via proton symport Morphine 3-Glucuronide | H+ [extracellular space] + Morphine 3-Glucuronide [extracellular space] => H+ [cytosol] + Morphine 3-Glucuronide [cytosol] | several | - | - | -
Glucuronate transport in via proton symport Morphine 6-Glucuronide | H+ [extracellular space] + Morphine 6-Glucuronide [extracellular space] => H+ [cytosol] + Morphine 6-Glucuronide [cytosol] | several | - | - | -
beta-glucuronidase reaction product export Morphine | Morphine [cytosol] => Morphine [extracellular space] | several | - | - | -
Glucuronate transport in via proton symport Metronidazole Beta-D-Glucuronide | H+ [extracellular space] + Metronidazole Beta-D-Glucuronide [extracellular space] => H+ [cytosol] + Metronidazole Beta-D-Glucuronide [cytosol] | several | - | - | -
beta-glucuronidase reaction product export Metronidazole | Metronidazole [cytosol] => Metronidazole [extracellular space] | several | - | - | -
Nicotinic acid transport in via ABC transporter | ATP [cytosol] + H2O [cytosol] + Nicotinate [extracellular space] => ADP [cytosol] + H+ [cytosol] + Nicotinate [cytosol] + phosphate [cytosol] | several | - | 1154926.3.772.peg | -